One subsystem of SRR9275126.asm1 (Gibbons-Lab/2021_microbiome_course_data), a genome-scale metabolic model of an organism or community that the file does not name: 29 reactions and 2 genes.
The model file names no subsystems; reactions are grouped by the subsystem or pathway that their identifiers have in BiGG, VMH, KEGG or MetaCyc, so a group may be only a fragment of its pathway.

1. MNXR19104
   Chsterol c + NAD+ → Cholest-4-en-3-one + H+ + NADH  (cytosol)
   Genes: k141_20_4

2. MNXR19061
   Cholest-4-en-3-one + NADH + O2 → H+ + H2O + 26-Hydroxycholest-4-en-3-one + NAD+  (cytosol)

3. CYP2
   26-Hydroxycholest-4-en-3-one + NAD+ → H+ + NADH + 26-Oxocholest-4-en-3-one  (cytosol)

4. CYP3
   H+ + NADH + O2 + 26-Oxocholest-4-en-3-one → 26-Carboxycholest-4-en-3-one + H2O + NAD+  (cytosol)

5. MNXR86378
   ATP + 26-Carboxycholest-4-en-3-one + CoA + 3 H+ → ADP + CoA-cholest-4-en-3-one C8 side chain + Phosphate  (cytosol)

6. MNXR87732
   CoA-cholest-4-en-3-one C8 side chain + FAD → CoA-24-ene-cholest-4-en-3-one C8 side chain + FADH2  (cytosol)

7. ECHA191
   CoA-24-ene-cholest-4-en-3-one C8 side chain + H2O ⇌ CoA-24-hydroxy-cholest-4-en-3-one C8 side chain  (cytosol)

8. FADB2
   CoA-24-hydroxy-cholest-4-en-3-one C8 side chain + NAD+ → H+ + NADH + CoA-24-one-cholest-4-en-3-one C8 side chain  (cytosol)

9. MNXR76950
   CoA + CoA-24-one-cholest-4-en-3-one C8 side chain → CoA-cholest-4-en-3-one C5 side chain + Propanoyl-CoA  (cytosol)

10. MNXR87732
   CoA-cholest-4-en-3-one C5 side chain + FAD → CoA-22-ene-cholest-4-en-3-one C5 side chain + FADH2  (cytosol)

11. ECHA192
   CoA-22-ene-cholest-4-en-3-one C5 side chain + H2O ⇌ CoA-22-hydroxy-cholest-4-en-3-one C5 side chain  (cytosol)

12. FADB3
   CoA-22-hydroxy-cholest-4-en-3-one C5 side chain + NAD+ → H+ + NADH + CoA-22-one-cholest-4-en-3-one C5 side chain  (cytosol)

13. MNXR22325
   CoA + CoA-22-one-cholest-4-en-3-one C5 side chain → Acetyl-CoA + CoA-cholest-4-en-3-one C3 side chain  (cytosol)

14. MNXR87738
   CoA-cholest-4-en-3-one C3 side chain + FAD + H+ → CoA-20-ene-cholest-4-en-3-one C5 side chain + FADH2  (cytosol)

15. ECHA193
   CoA-20-ene-cholest-4-en-3-one C5 side chain + H2O ⇌ CoA-20-hydroxy-cholest-4-en-3-one C5 side chain  (cytosol)

16. MNXR76960
   CoA-20-hydroxy-cholest-4-en-3-one C5 side chain → Androst-4-ene-3,17-dione + 4 H+ + Propanoyl-CoA  (cytosol)

17. MNXR85993
   Androst-4-ene-3,17-dione + NAD+ → Androsta-1,4-diene-3,17-dione + H+ + NADH  (cytosol)

18. R09860
   Androsta-1,4-diene-3,17-dione + H+ + NADH + O2 → 9alpha-Hydroxyandrosta-1,4-diene-3,17-dione + H2O + NAD+  (cytosol)

19. MNXR19078
   9alpha-Hydroxyandrosta-1,4-diene-3,17-dione → Secophenol  (cytosol)

20. MNXR75761
   Secophenol + Reduced FMN + O2 → 3,4-Dihydroxy-9,10-secoandrosta-1,3,5(10)-triene-9,17-dione + FMN C17H19N4O9P + H2O  (cytosol)

21. R04597
   3,4-Dihydroxy-9,10-secoandrosta-1,3,5(10)-triene-9,17-dione + O2 → 9,10-disecoandrosta-1(10),2-dien-4-oate  (cytosol)

22. MNXR76953
   9,10-disecoandrosta-1(10),2-dien-4-oate + H2O → (2Z,4Z)-2-Hydroxyhexa-2,4-dienoic acid + 3-[(3aS,4S,7aS)-7a-Methyl-1,5-dioxo-octahydro-1H-inden-4-yl]propanoic acid  (cytosol)

23. R09960
   H2O + (2Z,4Z)-2-Hydroxyhexa-2,4-dienoic acid → 4-Hydroxy-2-oxohexanoic acid + H+  (cytosol)

24. MNXR22341
   ATP + CoA + 3 H+ + 3-[(3aS,4S,7aS)-7a-Methyl-1,5-dioxo-octahydro-1H-inden-4-yl]propanoic acid → AMP + 3-[(3aS,4S,7aS)-7a-Methyl-1,5-dioxo-octahydro-1H-inden-4-yl]propanoyl-CoA; + Diphosphate  (cytosol)
   Genes: k141_118_18

25. HIPB
   H+ + 3-[(3aS,4S,7aS)-7a-Methyl-1,5-dioxo-octahydro-1H-inden-4-yl]propanoyl-CoA; + NADH → 5-hydroxy-3-[(3aS,4S,5R,7aS)-7a-methyl-1,5-dioxo-octahydro-1H-inden-4-yl]propanoyl-CoA + NAD+  (cytosol)

26. MNXR87739
   5-hydroxy-3-[(3aS,4S,5R,7aS)-7a-methyl-1,5-dioxo-octahydro-1H-inden-4-yl]propanoyl-CoA + FAD → FADH2 + (2E)-3-[(3aS,4S,5R,7aS)-5-hydroxy-7a-methyl-1-oxo-octahydro-1H-inden-4-yl]prop-2-enoyl-CoA  (cytosol)

27. MNXR84970
   H2O + (2E)-3-[(3aS,4S,5R,7aS)-5-hydroxy-7a-methyl-1-oxo-octahydro-1H-inden-4-yl]prop-2-enoyl-CoA → 3-[(3aS,4S,5R,7aS)-5-hydroxy-7a-methyl-1-oxo-octahydro-1H-inden-4-yl]-3-hydroxypropanoyl-CoA  (cytosol)

28. MNXR22345
   3-[(3aS,4S,5R,7aS)-5-hydroxy-7a-methyl-1-oxo-octahydro-1H-inden-4-yl]-3-hydroxypropanoyl-CoA + NAD+ → H+ + 3-[(3aS,4S,5R,7aS)-5-hydroxy-7a-methyl-1-oxo-octahydro-1H-inden-4-yl]-3-oxopropanoyl-CoA + NADH  (cytosol)

29. HIAA
   H2O + 3-[(3aS,4S,5R,7aS)-5-hydroxy-7a-methyl-1-oxo-octahydro-1H-inden-4-yl]-3-oxopropanoyl-CoA → Acetyl-CoA + 3-[(3aS,4S,5R,7aS)-5-hydroxy-7a-methyl-1-oxo-octahydro-1H-indene-4-carboxylate  (cytosol)

Subsystem: Cholesterol degradation